One subsystem of P3_A9 (Mvgnu/glyclact), a genome-scale metabolic model of an organism or community that the file does not name: 35 reactions and 8 genes.
The model file names no subsystems; reactions are grouped by the subsystem or pathway that their identifiers have in BiGG, VMH, KEGG or MetaCyc, so a group may be only a fragment of its pathway.

1. 3-ketoacyl-CoA thiolase
   3-Oxooctanoyl-CoA + CoA -> Acetyl-CoA + Hexanoyl-CoA (n-C6:0CoA)  (cytosol)

2. Acetyl-CoA C-acyltransferase (butanoyl-CoA) (r), EC 2.3.1.16, 2.3.1.9
   Acetyl-CoA + Butanoyl-CoA <-> 3-Oxohexanoyl-CoA + CoA  (cytosol)

3. 3-hydroxyacyl-CoA dehydrogenase (3-oxohexanoyl-CoA), EC 1.1.1.211, 1.1.1.35
   3-Oxohexanoyl-CoA + H+ + NADH <-> (S)-3-Hydroxyhexanoyl-CoA + NAD+  (cytosol)
   Genes: IEIDKBMP_02797

4. 3-hydroxyacyl-CoA dehydratase (3-hydroxyhexanoyl-CoA), EC 4.2.1.17, 4.2.1.74
   (S)-3-Hydroxyhexanoyl-CoA <-> H2O + Trans-Hex-2-enoyl-CoA  (cytosol)
   Genes: IEIDKBMP_01349

5. Acetyl-CoA C-acyltransferase (octanoyl-CoA) (r), EC 2.3.1.16, 2.3.1.9
   Acetyl-CoA + Octanoyl-CoA (n-C8:0CoA) <-> 3-Oxodecanoyl-CoA + CoA  (cytosol)

6. 3-hydroxyacyl-CoA dehydrogenase (3-oxodecanoyl-CoA), EC 1.1.1.211, 1.1.1.35
   3-Oxodecanoyl-CoA + H+ + NADH <-> (S)-3-Hydroxydecanoyl-CoA + NAD+  (cytosol)
   Genes: IEIDKBMP_02797

7. 3-hydroxyacyl-CoA dehydratase (3-hydroxydecanoyl-CoA), EC 4.2.1.17, 4.2.1.74
   (S)-3-Hydroxydecanoyl-CoA <-> Trans-Dec-2-enoyl-CoA + H2O  (cytosol)
   Genes: IEIDKBMP_01349

8. Acetyl-CoA C-acyltransferase (tetradecanoyl-CoA) (r), EC 2.3.1.155, 2.3.1.16, 2.3.1.9
   Acetyl-CoA + Tetradecanoyl-CoA (n-C14:0CoA) <-> 3-Oxohexadecanoyl-CoA + CoA  (cytosol)

9. 3-hydroxyacyl-CoA dehydrogenase (3-oxohexadecanoyl-CoA), EC 1.1.1.211, 1.1.1.35
   3-Oxohexadecanoyl-CoA + H+ + NADH <-> (S)-3-Hydroxyhexadecanoyl-CoA + NAD+  (cytosol)
   Genes: IEIDKBMP_02797

10. 3-hydroxyacyl-CoA dehydratase (3-hydroxyhexadecanoyl-CoA), EC 4.2.1.17, 4.2.1.74
   (S)-3-Hydroxyhexadecanoyl-CoA <-> H2O + Trans-Hexadec-2-enoyl-CoA  (cytosol)
   Genes: IEIDKBMP_01349

11. 3-cis-2-trans-enoyl-CoA isomerase, EC 5.3.3.8
   Hexadecenoyl-CoA (n-C16:1CoA) <-> Trans-Hexadec-2-enoyl-CoA  (cytosol)
   Genes: IEIDKBMP_01349

12. Acetyl-CoA acyltransferase (hexadecanoyl-CoA), (r)
   3-Oxooctadecanoyl-CoA + CoA <-> Acetyl-CoA + Palmitoyl-CoA (n-C16:0CoA)  (cytosol)

13. Acetyl-CoA carboxylase, EC 6.4.1.2
   Acetyl-CoA + ATP + Bicarbonate -> ADP + H+ + Malonyl CoA + Phosphate  (cytosol)
   Genes: IEIDKBMP_02286 or IEIDKBMP_02287 or (IEIDKBMP_02286 and IEIDKBMP_02287 and IEIDKBMP_03691) or (IEIDKBMP_02286 and IEIDKBMP_02287 and IEIDKBMP_02809 and IEIDKBMP_03691 and IEIDKBMP_03692)

14. Malonyl-CoA-ACP transacylase, EC 2.3.1.-, 2.3.1.0, 2.3.1.39, 2.3.1.85, 2.3.1.86
   Acyl carrier protein + Malonyl CoA <-> CoA + Malonyl-[acyl-carrier protein]  (cytosol)
   Genes: IEIDKBMP_00247

15. Acetyl-CoA C-acyltransferase (3-oxovaleryl-CoA)
   Acetyl-CoA + Propanoyl-CoA <-> 3-Ocopentanoyl-CoA + CoA  (cytosol)

16. 3-hydroxyacyl-CoA dehydrogenase (3-hydroxyacyl-CoA dehydrogenase (3-oxovaleryl-CoA))
   3-Ocopentanoyl-CoA + H+ + NADH <-> 3-Hydroxypentoyl-CoA + NAD+  (cytosol)
   Genes: IEIDKBMP_02797

17. 3-hydroxyacyl-CoA dehydratase (3-hydroxypentanoyl-CoA)
   3-Hydroxypentoyl-CoA <-> H2O + Pent-2-enoyl-CoA  (cytosol)
   Genes: IEIDKBMP_01349

18. 3-ketoacyl-CoA thiolase
   3-Oxotetradecanoyl-CoA + CoA -> Acetyl-CoA + Dodecanoyl-CoA (n-C12:0CoA)  (cytosol)

19. Acyl-CoA dehydrogenase (butanoyl-CoA), EC 1.3.3.6, 1.3.8.1, 1.3.8.7, 1.3.99.-, 1.3.99.3
   Butanoyl-CoA + FAD -> Crotonoyl-CoA + FADH2  (cytosol)

20. 3-hydroxyacyl-CoA dehydratase (3-hydroxybutanoyl-CoA), EC 4.2.1.150, 4.2.1.17, 4.2.1.55
   (S)-3-Hydroxybutanoyl-CoA <-> Crotonoyl-CoA + H2O  (cytosol)
   Genes: IEIDKBMP_01349

21. Acyl-CoA dehydrogenase (octadecanoyl-CoA)
   FAD + Stearoyl-CoA (n-C18:0CoA) <-> FADH2 + Trans-Octadec-2-enoyl-CoA  (cytosol)

22. 3-cis-2-trans-enoyl-CoA isomerase, EC 5.3.3.8
   Octadecenoyl-CoA (n-C18:1CoA) <-> Trans-Octadec-2-enoyl-CoA  (cytosol)
   Genes: IEIDKBMP_01349

23. 3-hydroxyacyl-CoA dehydratase (3-hydroxyoctadecanoyl-CoA), EC 4.2.1.134, 4.2.1.17
   (S)-3-Hydroxyoctadecanoyl-CoA <-> H2O + Trans-Octadec-2-enoyl-CoA  (cytosol)
   Genes: IEIDKBMP_01349

24. 3-cis-2-trans-enoyl-CoA isomerase, EC 5.3.3.8
   Tetradecenoyl-CoA (n-C14:1CoA) <-> Trans-Tetradec-2-enoyl-CoA  (cytosol)
   Genes: IEIDKBMP_01349

25. 3-hydroxyacyl-CoA dehydratase (3-hydroxytetradecanoyl-CoA), EC 4.2.1.17, 4.2.1.74
   (S)-3-Hydroxytetradecanoyl-CoA <-> H2O + Trans-Tetradec-2-enoyl-CoA  (cytosol)
   Genes: IEIDKBMP_01349

26. 3-hydroxyacyl-CoA dehydrogenase (3-oxooctanoyl-CoA), EC 1.1.1.211, 1.1.1.35
   3-Oxooctanoyl-CoA + H+ + NADH <-> (S)-3-Hydroxyoctanoyl-CoA + NAD+  (cytosol)
   Genes: IEIDKBMP_02797

27. 3-hydroxyacyl-CoA dehydratase (3-hydroxyoctanoyl-CoA), EC 4.2.1.17, 4.2.1.74
   (S)-3-Hydroxyoctanoyl-CoA <-> H2O + Trans-Oct-2-enoyl-CoA  (cytosol)
   Genes: IEIDKBMP_01349

28. 3-hydroxyacyl-CoA dehydrogenase (3-oxododecanoyl-CoA), EC 1.1.1.211, 1.1.1.35
   3-Oxododecanoyl-CoA + H+ + NADH <-> (S)-3-Hydroxydodecanoyl-CoA + NAD+  (cytosol)
   Genes: IEIDKBMP_02797

29. 3-hydroxyacyl-CoA dehydratase (3-hydroxydodecanoyl-CoA), EC 4.2.1.17, 4.2.1.74
   (S)-3-Hydroxydodecanoyl-CoA <-> Trans-Dodec-2-enoyl-CoA + H2O  (cytosol)
   Genes: IEIDKBMP_01349

30. 3-hydroxyacyl-CoA dehydrogenase (3-oxotetradecanoyl-CoA), EC 1.1.1.211, 1.1.1.35
   3-Oxotetradecanoyl-CoA + H+ + NADH <-> (S)-3-Hydroxytetradecanoyl-CoA + NAD+  (cytosol)
   Genes: IEIDKBMP_02797

31. 3-hydroxyacyl-CoA dehydrogenase (acetoacetyl-CoA), EC 1.1.1.35
   Acetoacetyl-CoA + H+ + NADH <-> (S)-3-Hydroxybutanoyl-CoA + NAD+  (cytosol)
   Genes: IEIDKBMP_02797

32. 3-hydroxyacyl-CoA dehydrogenase (acetoacetyl-CoA), EC 1.1.1.35
   (S)-3-Hydroxybutanoyl-CoA + NAD+ -> Acetoacetyl-CoA + H+ + NADH  (cytosol)
   Genes: IEIDKBMP_02797

33. 3-ketoacyl-CoA thiolase, EC 2.3.1.9
   Acetoacetyl-CoA + CoA -> 2 Acetyl-CoA  (cytosol)

34. 3-hydroxyacyl-CoA dehydrogenase (3-oxooctadecanoyl-CoA), peroxisomal, EC 1.1.1.35
   3-Oxooctadecanoyl-CoA + H+ + NADH <-> (S)-3-Hydroxyoctadecanoyl-CoA + NAD+  (cytosol)
   Genes: IEIDKBMP_02797

35. 3-hydroxyacyl-CoA dehydrogenase (3-oxooctadecanoyl-CoA), EC 1.1.1.35
   (S)-3-Hydroxyoctadecanoyl-CoA + NAD+ -> 3-Oxooctadecanoyl-CoA + H+ + NADH  (cytosol)
   Genes: IEIDKBMP_01349

Genes: IEIDKBMP_02286, IEIDKBMP_02287, IEIDKBMP_03691, IEIDKBMP_02809, IEIDKBMP_03692, IEIDKBMP_01349, IEIDKBMP_02797, IEIDKBMP_00247

Subsystem: Membrane Lipid Metabolism